A KEGG organism pathway
Organism: Pseudarthrobacter sp. So.54 (Prokaryotes > Bacteria > Actinomycetota > Pseudarthrobacter)
Projected from a reference pathway through KEGG orthologs, so not all of it need apply to this organism.
Only part of this genome's gene assignments is listed here.

Reactions
* alpha-D-Galactose => alpha-D-Galactose 1-phosphate. ATP + alpha-D-Galactose <=> ADP + alpha-D-Galactose 1-phosphate (R01092, EC 2.7.1.6). Catalysed by galactokinase: galK (ACOM2C_10260).
* D-Tagatose 6-phosphate <=> D-Tagatose 1,6-bisphosphate. D-Tagatose 6-phosphate + ATP <=> D-Tagatose 1,6-bisphosphate + ADP (R03236, EC 2.7.1.11). Catalysed by ATP-dependent phosphofructokinase / diphosphate-dependent phosphofructokinase: ACOM2C_08460.
* D-Glucose 1-phosphate <=> UDP-glucose. UTP + D-Glucose 1-phosphate <=> Diphosphate + UDP-glucose (R00289, EC 2.7.7.9). Catalysed by UTP--glucose-1-phosphate uridylyltransferase: galU (ACOM2C_07830), galU (ACOM2C_09190).

The pathway described above: Galactose metabolism - Pseudarthrobacter sp. So.54
KEGG pathway psso00052
Class: Metabolism > Carbohydrate metabolism
